AGORA2 Helicobacter pylori Hp A 6: Glycerophospholipid metabolism (part 2 of 2)
Organism: Helicobacter pylori Hp A 6
148 reactions and 34 genes.
Reactions are grouped by the subsystem they have in other AGORA2 strains.

74. anteisopentadecanoyl-phosphatidate cytidylyltransferase (DASYNAI15), EC 2.7.7.41
   CTP + H+ + 1,2-dianteisopentadecanoyl-sn-glycerol 3-phosphate (12-methyl-tetradecanoyl, anteiso-C15) -> CDP-1,2-dianteisopentadecanoylglycerol (12-methyl-tetradecanoyl, anteiso-C15) + Diphosphate  (cytoplasm)
   Genes: DV51_RS0102360 or DV51_RS03780 or WP_000656943.1

75. anteisopentadecanoyl-CDPdiacylglycerolsn-glycerol-3-phosphate 3-phosphatidyltransferase (PGSAAI15), EC 2.7.8.5
   CDP-1,2-dianteisopentadecanoylglycerol (12-methyl-tetradecanoyl, anteiso-C15) + Glycerol 3-phosphate -> CMP + H+ + Phosphatidylglycerophosphate (12-methyl-tetradecanoyl, anteiso-C15)  (cytoplasm)
   Genes: DV51_RS07660 or WP_000866199.1

76. anteisopentadecanoyl-Phosphatidylglycerophosphate phosphohydrolase (PGPPAI15), EC 3.1.3.27
   H2O + Phosphatidylglycerophosphate (12-methyl-tetradecanoyl, anteiso-C15) -> Phosphatidylglycerol (12-methyl-tetradecanoyl, anteiso-C15) + phosphate  (cytoplasm)
   Genes: DV51_RS06140 or WP_000357114.1

77. anteisopentadecanoyl-CDPdiacylglycerol-serine O-phosphatidyltransferase (PSSAAI15), EC 2.7.8.8
   CDP-1,2-dianteisopentadecanoylglycerol (12-methyl-tetradecanoyl, anteiso-C15) + L-serine -> CMP + H+ + Phosphatidylserine (12-methyl-tetradecanoyl, anteiso-C15)  (cytoplasm)
   Genes: DV51_RS07930 or WP_001122223.1

78. anteisopentadecanoyl-phosphatidylserine decarboxylase (PSDAI15), EC 4.1.1.65
   H+ + Phosphatidylserine (12-methyl-tetradecanoyl, anteiso-C15) -> CO2 + Phosphatidylethanolamine (12-methyl-tetradecanoyl, anteiso-C15)  (cytoplasm)
   Genes: WP_000226198.1

79. anteisopentadecanoyl-glycerol-3-phosphate O-acyltransferase (G3PATAI15), EC 2.3.1.15
   fa4coa,Anteiso-C15:0 CoA Anteisopentadecanoyl-CoA + Glycerol 3-phosphate + H+ -> 1-anteisopentadecanoyl-sn-glycerol 3-phosphate (12-methyl-tetradecanoyl, anteiso-C15) + CoA  (cytoplasm)
   Genes: WP_001874782.1 or (DV51_RS03710 and DV51_RS10010)

80. anteisoheptadecanoyl-1-acylglycerol-3-phosphate O-acyltransferase (ACOAAGPATAI17), EC 2.3.1.51
   1-anteisoheptadecanoyl-sn-glycerol 3-phosphate (14-methyl-hexadecanoyl, anteiso-C17) + fa12coa,Anteiso-C17:0 CoA Anteisoheptadecanoyl-CoA -> CoA + 1,2-dianteisoheptadecanoyl-sn-glycerol 3-phosphate (14-methyl-hexadecanoyl, anteiso-C17)  (cytoplasm)
   Genes: DV51_RS09300 or WP_000841246.1

81. anteisoheptadecanoyl-phosphatidate cytidylyltransferase (DASYNAI17), EC 2.7.7.41
   CTP + H+ + 1,2-dianteisoheptadecanoyl-sn-glycerol 3-phosphate (14-methyl-hexadecanoyl, anteiso-C17) -> CDP-1,2-dianteisoheptadecanoylglycerol (14-methyl-hexadecanoyl, anteiso-C17) + Diphosphate  (cytoplasm)
   Genes: WP_000656943.1 or DV51_RS03780 or DV51_RS0102360

82. anteisoheptadecanoyl-CDPdiacylglycerolsn-glycerol-3-phosphate 3-phosphatidyltransferase (PGSAAI17), EC 2.7.8.5
   CDP-1,2-dianteisoheptadecanoylglycerol (14-methyl-hexadecanoyl, anteiso-C17) + Glycerol 3-phosphate -> CMP + H+ + Phosphatidylglycerophosphate (14-methyl-hexadecanoyl, anteiso-C17)  (cytoplasm)
   Genes: DV51_RS07660 or WP_000866199.1

83. anteisoheptadecanoyl-Phosphatidylglycerophosphate phosphohydrolase (PGPPAI17), EC 3.1.3.27
   H2O + Phosphatidylglycerophosphate (14-methyl-hexadecanoyl, anteiso-C17) -> Phosphatidylglycerol (14-methyl-hexadecanoyl, anteiso-C17) + phosphate  (cytoplasm)
   Genes: WP_000357114.1 or DV51_RS06140

84. anteisoheptadecanoyl-CDPdiacylglycerol-serine O-phosphatidyltransferase (PSSAAI17), EC 2.7.8.8
   CDP-1,2-dianteisoheptadecanoylglycerol (14-methyl-hexadecanoyl, anteiso-C17) + L-serine -> CMP + H+ + Phosphatidylserine (14-methyl-hexadecanoyl, anteiso-C17)  (cytoplasm)
   Genes: DV51_RS07930 or WP_001122223.1

85. anteisoheptadecanoyl-phosphatidylserine decarboxylase (PSDAI17), EC 4.1.1.65
   H+ + Phosphatidylserine (14-methyl-hexadecanoyl, anteiso-C17) -> CO2 + Phosphatidylethanolamine (14-methyl-hexadecanoyl, anteiso-C17)  (cytoplasm)
   Genes: WP_000226198.1

86. anteisoheptadecanoyl-glycerol-3-phosphate O-acyltransferase (G3PATAI17), EC 2.3.1.15
   fa12coa,Anteiso-C17:0 CoA Anteisoheptadecanoyl-CoA + Glycerol 3-phosphate -> 1-anteisoheptadecanoyl-sn-glycerol 3-phosphate (14-methyl-hexadecanoyl, anteiso-C17) + CoA  (cytoplasm)
   Genes: WP_001874782.1 or (DV51_RS03710 and DV51_RS10010)

87. N-Acyl-L-amino-acid amidohydrolase (ALAAH)
   N-Acyl-L-amino acid + H2O <-> R total + H+ + L-2-Amino acid  (cytoplasm)
   Genes: WP_000339169.1

88. 6-carboxyhexanoate-CoA ligase (CHCOAL), EC 6.2.1.14
   ATP + CoA + Pimelate -> AMP + Pimeloyl-CoA + Diphosphate  (cytoplasm)

89. Choline dehydrogenase (NADP) (CHOLDH)
   Choline + NADP+ <-> betaine aldehyde + H+ + NADPH  (cytoplasm)
   Genes: DV51_RS04420 or DV51_RS10150

90. diacylglycerol kinase (n-C12:0) (DAGK120), EC 2.7.1.107
   1,2-Diacyl-sn-glycerol (didodecanoyl, n-C12:0) + ATP -> ADP + H+ + 1,2-didodecanoyl-sn-glycerol 3-phosphate  (cytoplasm)
   Genes: WP_001279263.1 or DV51_RS05975

91. CDP-diacylglycerol synthetase (n-C12:0) (DASYN120), EC 2.7.7.41
   CTP + H+ + 1,2-didodecanoyl-sn-glycerol 3-phosphate -> CDP-1,2-didodecanoylglycerol + Diphosphate  (cytoplasm)
   Genes: WP_000656943.1 or DV51_RS03780 or DV51_RS0102360

92. CDP-Diacylglycerol pyrophostatase (n-C12:0) (CDAPPA120), EC 3.6.1.26
   CDP-1,2-didodecanoylglycerol + H2O -> CMP + 2 H+ + 1,2-didodecanoyl-sn-glycerol 3-phosphate  (cytoplasm)
   Genes: DV51_RS06805

93. Phosphatidylglycerol synthase (n-C12:0) (PGSA120), EC 2.7.8.5
   CDP-1,2-didodecanoylglycerol + Glycerol 3-phosphate -> CMP + H+ + Phosphatidylglycerophosphate (didodecanoyl, n-C12:0)  (cytoplasm)
   Genes: WP_000866199.1 or DV51_RS07660

94. phosphatidylglycerol phosphate phosphatase (n-C14:0) (PGPP120), EC 3.1.3.27
   H2O + Phosphatidylglycerophosphate (didodecanoyl, n-C12:0) -> Phosphatidylglycerol (didodecanoyl, n-C12:0) + phosphate  (cytoplasm)
   Genes: WP_000357114.1 or DV51_RS06140

95. Phosphatidylserine syntase (n-C12:0) (PSSA120), EC 2.7.8.8
   CDP-1,2-didodecanoylglycerol + L-serine -> CMP + H+ + phosphatidylserine (didodecanoyl, n-C12:0)  (cytoplasm)
   Genes: DV51_RS07930 or WP_001122223.1

96. Phosphatidylserine decarboxylase (n-C12:0) (PSD120), EC 4.1.1.65
   H+ + phosphatidylserine (didodecanoyl, n-C12:0) -> CO2 + phosphatidylethanolamine (didodecanoyl, n-C12:0)  (cytoplasm)
   Genes: WP_000226198.1

97. diacylglycerol kinase (n-C14:0) (DAGK140), EC 2.7.1.107
   1,2-Diacyl-sn-glycerol (ditetradecanoyl, n-C14:0) + ATP -> ADP + H+ + 1,2-ditetradecanoyl-sn-glycerol 3-phosphate  (cytoplasm)
   Genes: WP_001279263.1 or DV51_RS05975

98. diacylglycerol kinase (n-C14:1) (DAGK141), EC 2.7.1.107
   1,2-Diacyl-sn-glycerol (ditetradec-7-enoyl, n-C14:1) + ATP -> ADP + H+ + 1,2-ditetradec-7-enoyl-sn-glycerol 3-phosphate  (cytoplasm)
   Genes: DV51_RS05975 or WP_001279263.1

99. CDP-diacylglycerol synthetase (n-C14:1) (DASYN141), EC 2.7.7.41
   CTP + H+ + 1,2-ditetradec-7-enoyl-sn-glycerol 3-phosphate -> CDP-1,2-ditetradec-7-enoylglycerol + Diphosphate  (cytoplasm)
   Genes: DV51_RS03780 or WP_000656943.1 or DV51_RS0102360

100. CDP-Diacylglycerol pyrophostatase (n-C14:1) (CDAPPA141), EC 3.6.1.26
   CDP-1,2-ditetradec-7-enoylglycerol + H2O -> CMP + 2 H+ + 1,2-ditetradec-7-enoyl-sn-glycerol 3-phosphate  (cytoplasm)
   Genes: DV51_RS06805

101. Phosphatidylglycerol synthase (n-C14:1) (PGSA141), EC 2.7.8.5
   CDP-1,2-ditetradec-7-enoylglycerol + Glycerol 3-phosphate -> CMP + H+ + Phosphatidylglycerophosphate (ditetradec-7-enoyl, n-C14:1)  (cytoplasm)
   Genes: WP_000866199.1 or DV51_RS07660

102. phosphatidylglycerol phosphate phosphatase (n-C14:1) (PGPP141), EC 3.1.3.27
   H2O + Phosphatidylglycerophosphate (ditetradec-7-enoyl, n-C14:1) -> Phosphatidylglycerol (ditetradec-7-enoyl, n-C14:1) + phosphate  (cytoplasm)
   Genes: DV51_RS06140 or WP_000357114.1

103. Phosphatidylserine syntase (n-C14:1) (PSSA141), EC 2.7.8.8
   CDP-1,2-ditetradec-7-enoylglycerol + L-serine -> CMP + H+ + phosphatidylserine (ditetradec-7-enoyl, n-C14:1)  (cytoplasm)
   Genes: WP_001122223.1 or DV51_RS07930

104. Phosphatidylserine decarboxylase (n-C14:1) (PSD141), EC 4.1.1.65
   H+ + phosphatidylserine (ditetradec-7-enoyl, n-C14:1) -> CO2 + phosphatidylethanolamine (ditetradec-7-enoyl, n-C14:1)  (cytoplasm)
   Genes: WP_000226198.1

105. diacylglycerol kinase (n-C16:0) (DAGK160), EC 2.7.1.107
   1,2-Diacyl-sn-glycerol (dihexadecanoyl, n-C16:0) + ATP -> ADP + H+ + 1,2-dihexadecanoyl-sn-glycerol 3-phosphate  (cytoplasm)
   Genes: DV51_RS05975 or WP_001279263.1

106. diacylglycerol kinase (n-C16:1) (DAGK161), EC 2.7.1.107
   1,2-Diacyl-sn-glycerol (dihexadec-9-enoyl, n-C16:1) + ATP -> ADP + H+ + 1,2-dihexadec-9-enoyl-sn-glycerol 3-phosphate  (cytoplasm)
   Genes: WP_001279263.1 or DV51_RS05975

107. CDP-diacylglycerol synthetase (n-C16:1) (DASYN161), EC 2.7.7.41
   CTP + H+ + 1,2-dihexadec-9-enoyl-sn-glycerol 3-phosphate -> CDP-1,2-dihexadec-9-enoylglycerol + Diphosphate  (cytoplasm)
   Genes: DV51_RS0102360 or WP_000656943.1 or DV51_RS03780

108. CDP-Diacylglycerol pyrophostatase (n-C16:1) (CDAPPA161), EC 3.6.1.26
   CDP-1,2-dihexadec-9-enoylglycerol + H2O -> CMP + 2 H+ + 1,2-dihexadec-9-enoyl-sn-glycerol 3-phosphate  (cytoplasm)
   Genes: DV51_RS06805

109. Phosphatidylglycerol synthase (n-C16:1) (PGSA161), EC 2.7.8.5
   CDP-1,2-dihexadec-9-enoylglycerol + Glycerol 3-phosphate -> CMP + H+ + Phosphatidylglycerophosphate (dihexadec-9-enoyl, n-C16:1)  (cytoplasm)
   Genes: WP_000866199.1 or DV51_RS07660

110. phosphatidylglycerol phosphate phosphatase (n-C16:1) (PGPP161), EC 3.1.3.27
   H2O + Phosphatidylglycerophosphate (dihexadec-9-enoyl, n-C16:1) -> Phosphatidylglycerol (dihexadec-9-enoyl, n-C16:1) + phosphate  (cytoplasm)
   Genes: DV51_RS06140 or WP_000357114.1

111. Phosphatidylserine syntase (n-C16:1) (PSSA161), EC 2.7.8.8
   CDP-1,2-dihexadec-9-enoylglycerol + L-serine -> CMP + H+ + phosphatidylserine (dihexadec-9-enoyl, n-C16:1)  (cytoplasm)
   Genes: DV51_RS07930 or WP_001122223.1

112. Phosphatidylserine decarboxylase (n-C16:1) (PSD161), EC 4.1.1.65
   H+ + phosphatidylserine (dihexadec-9-enoyl, n-C16:1) -> CO2 + phosphatidylethanolamine (dihexadec-9enoyl, n-C16:1)  (cytoplasm)
   Genes: WP_000226198.1

113. diacylglycerol kinase (n-C18:0) (DAGK180), EC 2.7.1.107
   1,2-Diacyl-sn-glycerol (dioctadecanoyl, n-C18:0) + ATP -> ADP + H+ + 1,2-dioctadecanoyl-sn-glycerol 3-phosphate  (cytoplasm)
   Genes: DV51_RS05975 or WP_001279263.1

114. diacylglycerol kinase (n-C18:1) (DAGK181), EC 2.7.1.107
   1,2-Diacyl-sn-glycerol (dioctadec-11-enoyl, n-C18:1) + ATP -> ADP + H+ + 1,2-dioctadec-11-enoyl-sn-glycerol 3-phosphate  (cytoplasm)
   Genes: WP_001279263.1 or DV51_RS05975

115. CDP-diacylglycerol synthetase (n-C18:1) (DASYN181), EC 2.7.7.41
   CTP + H+ + 1,2-dioctadec-11-enoyl-sn-glycerol 3-phosphate -> CDP-1,2-dioctadec-11-enoylglycerol + Diphosphate  (cytoplasm)
   Genes: DV51_RS0102360 or WP_000656943.1 or DV51_RS03780

116. CDP-Diacylglycerol pyrophostatase (n-C18:1) (CDAPPA181), EC 3.6.1.26
   CDP-1,2-dioctadec-11-enoylglycerol + H2O -> CMP + 2 H+ + 1,2-dioctadec-11-enoyl-sn-glycerol 3-phosphate  (cytoplasm)
   Genes: DV51_RS06805

117. Phosphatidylglycerol synthase (n-C18:1) (PGSA181), EC 2.7.8.5
   CDP-1,2-dioctadec-11-enoylglycerol + Glycerol 3-phosphate -> CMP + H+ + Phosphatidylglycerophosphate (dioctadec-11-enoyl, n-C18:1)  (cytoplasm)
   Genes: DV51_RS07660 or WP_000866199.1

118. phosphatidylglycerol phosphate phosphatase (n-C18:1) (PGPP181), EC 3.1.3.27
   H2O + Phosphatidylglycerophosphate (dioctadec-11-enoyl, n-C18:1) -> Phosphatidylglycerol (dioctadec-11-enoyl, n-C18:1) + phosphate  (cytoplasm)
   Genes: DV51_RS06140 or WP_000357114.1

119. Phosphatidylserine syntase (n-C18:1) (PSSA181), EC 2.7.8.8
   CDP-1,2-dioctadec-11-enoylglycerol + L-serine -> CMP + H+ + phosphatidylserine (dioctadec-11-enoyl, n-C18:1)  (cytoplasm)
   Genes: DV51_RS07930 or WP_001122223.1

120. Phosphatidylserine decarboxylase (n-C18:1) (PSD181), EC 4.1.1.65
   H+ + phosphatidylserine (dioctadec-11-enoyl, n-C18:1) -> CO2 + phosphatidylethanolamine (dioctadec-11-enoyl, n-C18:1)  (cytoplasm)
   Genes: WP_000226198.1

121. Ethanolamine-Phosphate Cytidylyltransferase (EPCTX), EC 2.7.7.14
   (2-Aminoethyl)phosphonate + CTP + H+ -> CMP-2-aminoethylphosphonate + Diphosphate  (cytoplasm)
   Genes: DV51_RS09245

122. glycerol-3-phosphate acyltransferase (C12:0) (G3PAT120), EC 2.3.1.15
   Dodecanoyl-ACP (n-C12:0ACP) + Glycerol 3-phosphate -> 1-acyl-sn-glycerol 3-phosphate(2-) + acyl carrier protein  (cytoplasm)
   Genes: WP_001874782.1 or (DV51_RS03710 and DV51_RS10010)

123. 1-tetradecanoyl-sn-glycerol 3-phosphate O-acyltransferase (n-C12:0) (AGPAT120), EC 2.3.1.51
   1-acyl-sn-glycerol 3-phosphate(2-) + Dodecanoyl-ACP (n-C12:0ACP) -> acyl carrier protein + 1,2-didodecanoyl-sn-glycerol 3-phosphate  (cytoplasm)
   Genes: DV51_RS09300 or WP_000841246.1

124. glycerol-3-phosphate acyltransferase (C14:0) (G3PAT140), EC 2.3.1.15
   Glycerol 3-phosphate + Myristoyl-ACP (n-C14:0ACP) -> 1-tetradecanoyl-sn-glycerol 3-phosphate + acyl carrier protein  (cytoplasm)
   Genes: WP_001874782.1 or (DV51_RS03710 and DV51_RS10010)

125. 1-tetradecanoyl-sn-glycerol 3-phosphate O-acyltransferase (n-C14:0) (AGPAT140), EC 2.3.1.51
   1-tetradecanoyl-sn-glycerol 3-phosphate + Myristoyl-ACP (n-C14:0ACP) -> acyl carrier protein + 1,2-ditetradecanoyl-sn-glycerol 3-phosphate  (cytoplasm)
   Genes: DV51_RS09300 or WP_000841246.1

126. glycerol-3-phosphate acyltransferase (C14:1) (G3PAT141), EC 2.3.1.15
   Glycerol 3-phosphate + cis-tetradec-7-enoyl-[acyl-carrier protein] (n-C14:1) -> 1-tetradec-7-enoyl-sn-glycerol 3-phosphate + acyl carrier protein  (cytoplasm)
   Genes: WP_001874782.1 or (DV51_RS10010 and DV51_RS03710)

127. 1-tetradec-7-enoyl-sn-glycerol 3-phosphate O-acyltransferase (n-C14:1) (AGPAT141), EC 2.3.1.51
   1-tetradec-7-enoyl-sn-glycerol 3-phosphate + cis-tetradec-7-enoyl-[acyl-carrier protein] (n-C14:1) -> acyl carrier protein + 1,2-ditetradec-7-enoyl-sn-glycerol 3-phosphate  (cytoplasm)
   Genes: WP_000841246.1 or DV51_RS09300

128. glycerol-3-phosphate acyltransferase (C16:0) (G3PAT160), EC 2.3.1.15
   Glycerol 3-phosphate + Palmitoyl-ACP (n-C16:0ACP) -> 1-hexadecanoyl-sn-glycerol 3-phosphate + acyl carrier protein  (cytoplasm)
   Genes: WP_001874782.1 or (DV51_RS03710 and DV51_RS10010)

129. 1-hexadecanoyl-sn-glycerol 3-phosphate O-acyltransferase (n-C16:0) (AGPAT160), EC 2.3.1.51
   1-hexadecanoyl-sn-glycerol 3-phosphate + Palmitoyl-ACP (n-C16:0ACP) -> acyl carrier protein + 1,2-dihexadecanoyl-sn-glycerol 3-phosphate  (cytoplasm)
   Genes: WP_000841246.1 or DV51_RS09300

130. glycerol-3-phosphate acyltransferase (C16:1) (G3PAT161), EC 2.3.1.15
   Glycerol 3-phosphate + cis-hexadec-9-enoyl-[acyl-carrier protein] (n-C16:1) -> 1-hexadec-9-enoyl-sn-glycerol 3-phosphate + acyl carrier protein  (cytoplasm)
   Genes: WP_001874782.1 or (DV51_RS03710 and DV51_RS10010)

131. 1-hexadec-7-enoyl-sn-glycerol 3-phosphate O-acyltransferase (n-C16:1) (AGPAT161), EC 2.3.1.51
   1-hexadec-9-enoyl-sn-glycerol 3-phosphate + cis-hexadec-9-enoyl-[acyl-carrier protein] (n-C16:1) -> acyl carrier protein + 1,2-dihexadec-9-enoyl-sn-glycerol 3-phosphate  (cytoplasm)
   Genes: DV51_RS09300 or WP_000841246.1

132. glycerol-3-phosphate acyltransferase (C18:0) (G3PAT180), EC 2.3.1.15
   Glycerol 3-phosphate + Octadecanoyl-ACP (n-C18:0ACP) -> 1-octadecanoyl-sn-glycerol 3-phosphate + acyl carrier protein  (cytoplasm)
   Genes: WP_001874782.1 or (DV51_RS10010 and DV51_RS03710)

133. 1-octadecanoyl-sn-glycerol 3-phosphate O-acyltransferase (n-C18:0) (AGPAT180), EC 2.3.1.51
   1-octadecanoyl-sn-glycerol 3-phosphate + Octadecanoyl-ACP (n-C18:0ACP) -> acyl carrier protein + 1,2-dioctadecanoyl-sn-glycerol 3-phosphate  (cytoplasm)
   Genes: DV51_RS09300 or WP_000841246.1

134. glycerol-3-phosphate acyltransferase (C18:1) (G3PAT181), EC 2.3.1.15
   Glycerol 3-phosphate + cis-octadec-11-enoyl-[acyl-carrier protein] (n-C18:1) -> 1-octadec-11-enoyl-sn-glycerol 3-phosphate + acyl carrier protein  (cytoplasm)
   Genes: WP_001874782.1 or (DV51_RS03710 and DV51_RS10010)

135. 1-octadec-7-enoyl-sn-glycerol 3-phosphate O-acyltransferase (n-C18:1) (AGPAT181), EC 2.3.1.51
   1-octadec-11-enoyl-sn-glycerol 3-phosphate + cis-octadec-11-enoyl-[acyl-carrier protein] (n-C18:1) -> acyl carrier protein + 1,2-dioctadec-11-enoyl-sn-glycerol 3-phosphate  (cytoplasm)
   Genes: DV51_RS09300 or WP_000841246.1

136. Glycerol-3-Phosphate Dehydrogenase (NAD) (G3PD1), EC 1.1.1.94
   Glycerol 3-phosphate + NAD+ <-> Dihydroxyacetone phosphate + H+ + NADH  (cytoplasm)
   Genes: DV51_RS07290 or DV51_RS07290

137. glycerol-3-phosphate dehydrogenase (NADP) (G3PD2), EC 1.1.1.94
   Glycerol 3-phosphate + NADP+ -> Dihydroxyacetone phosphate + H+ + NADPH  (cytoplasm)
   Genes: DV51_RS07290 or DV51_RS07290

138. Phosphatidylcholine:Sterol O-Acyltransferase (HMR_0634), EC 2.3.1.43
   cholesterol + Phosphatidylcholine -> lysophosphatidylcholine + cholesterol ester  (cytoplasm)
   Genes: DV51_RS05490 or WP_000491892.1

139. Lysolecithin 2,3-acylmutase (LPCHOL23AM)
   2-Acyl-Sn-Glycero-3-Phosphocholine <-> lysophosphatidylcholine  (cytoplasm)
   Genes: WP_000688437.1 or DV51_RS03110 or DV51_RS08960

140. anteisoheptadecanoyl-Diacylglycerol kinase (IAHDGK), EC 2.7.1.107
   1,2-Dianteisoheptadecanoyl-sn-glycerol + ATP -> ADP + H+ + 1,2-dianteisoheptadecanoyl-sn-glycerol 3-phosphate (14-methyl-hexadecanoyl, anteiso-C17)  (cytoplasm)
   Genes: WP_001279263.1 or DV51_RS05975

141. anteisopentadecanoyl-Diacylglycerol kinase (IAPDGK), EC 2.7.1.107
   1,2-Dianteisopentadecanoyl-sn-glycerol + ATP -> ADP + H+ + 1,2-dianteisopentadecanoyl-sn-glycerol 3-phosphate (12-methyl-tetradecanoyl, anteiso-C15)  (cytoplasm)
   Genes: DV51_RS05975 or WP_001279263.1

142. isoheptadecanoyl-Diacylglycerol kinase (IHDGK), EC 2.7.1.107
   1,2-Diisoheptadecanoyl-sn-glycerol + ATP -> ADP + H+ + 1,2-diisoheptadecanoyl-sn-glycerol 3-phosphate (15-methyl-hexadecanoyl, iso-C17)  (cytoplasm)
   Genes: WP_001279263.1 or DV51_RS05975

143. isohexadecanoyl-Diacylglycerol kinase (IHXDGK), EC 2.7.1.107
   1,2-Diisohexadecanoyl-sn-glycerol + ATP -> ADP + H+ + 1,2-diisohexadecanoyl-sn-glycerol 3-phosphate (14-methyl-pentadecanoyl, iso-C16)  (cytoplasm)
   Genes: WP_001279263.1 or DV51_RS05975

144. isopentadecanoyl-Diacylglycerol kinase (IPDGK), EC 2.7.1.107
   1,2-Diisopentadecanoyl-sn-glycerol + ATP -> ADP + H+ + 1,2-diisopentadecanoyl-sn-glycerol 3-phosphate (13-methyl-tetradecanoyl, iso-C15)  (cytoplasm)
   Genes: DV51_RS05975 or WP_001279263.1

145. isotetradecanoyl-Diacylglycerol kinase (ITDGK), EC 2.7.1.107
   1,2-Diisotetradecanoyl-sn-glycerol + ATP -> ADP + H+ + 1,2-diisotetradecanoyl-sn-glycerol 3-phosphate (12-methyl-tridecanoyl, iso-C14)  (cytoplasm)
   Genes: WP_001279263.1 or DV51_RS05975

146. CTP:N-methylethanolamine-phosphate cytidylyltransferase (MEAPCT)
   N-methylethanolaminium phosphate(1-) + CTP + H+ <-> CDP-N-methylethanolamine + Diphosphate  (cytoplasm)
   Genes: DV51_RS07675

147. Phosphoethanolamine Cytidyltransferase (PETHCT), EC 2.7.7.14
   CTP + O-phosphonatoethanaminium(1-) + H+ -> CDP-ethanolamine(1-) + Diphosphate  (cytoplasm)
   Genes: DV51_RS09245

148. Alkyl Acylglycerol Phosphoethanolamine Transferase (AGLPET)
   1-alkyl 2-acylglycerol + CDP-ethanolamine(1-) + H+ -> 1-alkyl 2-acylglycerol 3-phosphoethanolamine + CMP + H2O  (cytoplasm)
   Genes: WP_000967082.1 or DV51_RS04990